One carbon pool by folate in Gardnerella vaginalis
Subsystem of 2702.194 (emmamglass/bacterialvaginosis_interactions), a genome-scale metabolic model of Gardnerella vaginalis. It holds 14 reactions and 10 genes.
The model file names no subsystems; reactions are grouped by the subsystem or pathway that their identifiers have in BiGG, VMH, KEGG or MetaCyc, so a group may be only a fragment of its pathway.
The model names genes by KEGG entries, such as lpil:LIP_0154. These are probably homologs, not this organism's own genes.

1. 5-Formyltetrahydrofolate Cyclo-Ligase (rxn32228_c), EC 6.3.3.2
   5-Formyltetrahydrofolate + ATP → 5-10-Methenyltetrahydrofolate + ADP + Phosphate  (cytosol)
   Genes: lpil:LIP_0154

2. Methenyltetrahydrofolate Cyclohydrolase (rxn35246_c), EC 3.5.4.9
   H+ + 10-Formyltetrahydrofolate ⇌ H2O + 5-10-Methenyltetrahydrofolate  (cytosol)
   Genes: gvg:HMPREF0421_20985

3. Methylenetetrahydrofolate Dehydrogenase (Nadp+) (rxn32777_c), EC 1.5.1.5
   NADPH + 5-10-Methenyltetrahydrofolate ⇌ 5-10-Methylenetetrahydrofolate + NADP  (cytosol)
   Genes: gvg:HMPREF0421_20985

4. 5-Methyltetrahydrofolate:Nad+ Oxidoreductase (rxn35346_c), EC 1.5.1.20
   NADH + H+ + 5-10-Methylenetetrahydrofolate ⇌ 5-Methyltetrahydrofolate + NAD  (cytosol)
   Genes: gvg:HMPREF0421_20745 or gvh:HMPREF9231_0818

5. 5,10-methylenetetrahydrofolate reductase (FADH)-(NADP) (rxn31870_c), EC 1.5.1.20
   NADPH + H+ + 5-10-Methylenetetrahydrofolate ⇌ NADP + 5-Methyltetrahydrofolate  (cytosol)
   Genes: gvg:HMPREF0421_20745 or gvh:HMPREF9231_0818

6. N2-Formyl-N1-(5-phospho-D-ribosyl)glycinamide formyltransferase (rxn35343_c), EC 2.1.2.2
   N-Formyl-GAR + 2 H+ + Tetrahydrofolate ⇌ H2O + 5-10-Methenyltetrahydrofolate + GAR  (cytosol)
   Genes: gvg:HMPREF0421_20872

7. 10-Formyltetrahydrofolate:L-methionyl-tRNA N-formyltransferase (rxn30128_c), EC 2.1.2.9
   L-Methionyl-tRNA + 10-Formyltetrahydrofolate ⇌ N-Formylmethionyl-tRNA + H+ + Tetrahydrofolate  (cytosol)
   Genes: thep:DYI95_004580 or gvg:HMPREF0421_20794 or tmr:Tmar_0918

8. Formate--Tetrahydrofolate Ligase (rxn31923_c), EC 6.3.4.3
   ATP + Formate + Tetrahydrofolate ⇌ ADP + Phosphate + 10-Formyltetrahydrofolate  (cytosol)
   Genes: gvg:HMPREF0421_20275

9. 5,6,7,8-Tetrahydrofolate:Nadp+ Oxidoreductase (rxn12649_c), EC 1.5.1.3
   Folate + 2 NADPH + 2 H+ ⇌ 2 NADP + Tetrahydrofolate  (cytosol)
   Genes: gvg:HMPREF0421_20548

10. 5,6,7,8-tetrahydrofolate:NADP+ oxidoreductase (rxn30104_c), EC 1.5.1.3
   NADP + Tetrahydrofolate ⇌ NADPH + H+ + Dihydrofolate  (cytosol)
   Genes: gvg:HMPREF0421_20548

11. Dihydrofolate:NAD+ oxidoreductase (rxn01601_c), EC 1.5.1.3
   NAD + Dihydrofolate ⇌ NADH + H+ + Folate  (cytosol)
   Genes: gvg:HMPREF0421_20548

12. 5,6,7,8-Tetrahydrofolate:NAD+ oxidoreductase (rxn14120_c), EC 1.5.1.3
   2 NAD + Tetrahydrofolate ⇌ 2 NADH + 2 H+ + Folate  (cytosol)
   Genes: gvg:HMPREF0421_20548

13. Dihydrofolate:NADP+ oxidoreductase (rxn01602_c), EC 1.5.1.3
   NADP + Dihydrofolate ⇌ NADPH + H+ + Folate  (cytosol)
   Genes: gvg:HMPREF0421_20548

14. 5,6,7,8-Tetrahydrofolate:NAD+ oxidoreductase (rxn32434_c), EC 1.5.1.3
   NADH + H+ + Dihydrofolate ⇌ NAD + Tetrahydrofolate  (cytosol)
   Genes: gvg:HMPREF0421_20548

Genes: lpil:LIP_0154, gvg:HMPREF0421_20985, gvg:HMPREF0421_20745, gvh:HMPREF9231_0818, thep:DYI95_004580, gvg:HMPREF0421_20794, tmr:Tmar_0918, gvg:HMPREF0421_20872, gvg:HMPREF0421_20275, gvg:HMPREF0421_20548